Gut microbiome atlas model msp_0626: Reactions with no subsystem (part 2 of 3)
Organism: Citrobacter portucalensis (metagenomic species pangenome msp_0626)
459 reactions.

152. isoheptadecanoyl-glycerol-3-phosphate O-acyltransferase (rxn10205), EC 2.3.1.15
   Glycerol-3-phosphate + fa11coa => CoA + 1-isoheptadecanoyl-sn-glycerol 3-phosphate  (cytosol)

153. isoheptadecanoyl-1-acylglycerol-3-phosphate O-acyltransferase (rxn10214), EC 2.3.1.51
   fa11coa + 1-isoheptadecanoyl-sn-glycerol 3-phosphate => CoA + 1,2-diisoheptadecanoyl-sn-glycerol 3-phosphate  (cytosol)

154. anteisoheptadecanoyl-glycerol-3-phosphate O-acyltransferase (rxn10206), EC 2.3.1.15
   Glycerol-3-phosphate + fa12coa => CoA + 1-anteisoheptadecanoyl-sn-glycerol 3-phosphate  (cytosol)

155. anteisoheptadecanoyl-1-acylglycerol-3-phosphate O-acyltransferase (rxn10215), EC 2.3.1.51
   fa12coa + 1-anteisoheptadecanoyl-sn-glycerol 3-phosphate => CoA + 1,2-dianteisoheptadecanoyl-sn-glycerol 3-phosphate  (cytosol)

156. isotetradecanoyl-glycerol-3-phosphate O-acyltransferase (rxn10207), EC 2.3.1.15
   Glycerol-3-phosphate + fa1coa => CoA + 1-isotetradecanoyl-sn-glycerol 3-phosphate  (cytosol)

157. isotetradecanoyl-1-acylglycerol-3-phosphate O-acyltransferase (rxn10216), EC 2.3.1.51
   fa1coa + 1-isotetradecanoyl-sn-glycerol 3-phosphate => CoA + 1,2-diisotetradecanoyl-sn-glycerol 3-phosphate  (cytosol)

158. isopentadecanoyl-glycerol-3-phosphate O-acyltransferase (rxn10208), EC 2.3.1.15
   Glycerol-3-phosphate + fa3coa => CoA + 1-isopentadecanoyl-sn-glycerol 3-phosphate  (cytosol)

159. isopentadecanoyl-1-acylglycerol-3-phosphate O-acyltransferase (rxn10217), EC 2.3.1.51
   fa3coa + 1-isopentadecanoyl-sn-glycerol 3-phosphate => CoA + 1,2-diisopentadecanoyl-sn-glycerol 3-phosphate  (cytosol)

160. anteisopentadecanoyl-glycerol-3-phosphate O-acyltransferase (rxn10209), EC 2.3.1.15
   Glycerol-3-phosphate + fa4coa => CoA + 1-anteisopentadecanoyl-sn-glycerol 3-phosphate  (cytosol)

161. anteisopentadecanoyl-1-acylglycerol-3-phosphate O-acyltransferase (rxn10218), EC 2.3.1.51
   fa4coa + 1-anteisopentadecanoyl-sn-glycerol 3-phosphate => CoA + 1,2-dianteisopentadecanoyl-sn-glycerol 3-phosphate  (cytosol)

162. isohexadecanoyl-glycerol-3-phosphate O-acyltransferase (rxn10210), EC 2.3.1.15
   Glycerol-3-phosphate + fa6coa => CoA + 1-isohexadecanoyl-sn-glycerol 3-phosphate  (cytosol)

163. isohexadecanoyl-1-acylglycerol-3-phosphate O-acyltransferase (rxn10219), EC 2.3.1.51
   fa6coa + 1-isohexadecanoyl-sn-glycerol 3-phosphate => CoA + 1,2-diisohexadecanoyl-sn-glycerol 3-phosphate  (cytosol)

164. fatty-acid-CoA ligase (octadecanoate transport via vectoral Co-A coupling) (rxn08454), EC 6.2.1.3
   ATP + CoA + H+ + ocdca => PPi + AMP + strcoa  (cytosol)

165. stearoyl-1-acylglycerol-3-phosphate O-acyltransferase (rxn10213), EC 2.3.1.51
   strcoa + 1-octadecanoyl-sn-glycerol 3-phosphate => CoA + 1,2-dioctadecanoyl-sn-glycerol 3-phosphate  (cytosol)

166. fatty-acid-CoA ligase (hexadecenoate transport via vectoral Co-A coupling) (rxn08453), EC 6.2.1.3
   ATP + CoA + H+ + hexadecenoate => PPi + AMP + Hexadecenoyl-CoA  (cytosol)

167. myristoyl-1-acylglycerol-3-phosphate O-acyltransferase (rxn10212), EC 2.3.1.51
   Myristoyl-CoA + 1-tetradecanoyl-sn-glycerol 3-phosphate => CoA + 1,2-ditetradecanoyl-sn-glycerol 3-phosphate  (cytosol)

168. fatty-acid-CoA ligase (octadecenoate transport via vectoral Co-A coupling) (rxn08455), EC 6.2.1.3
   ATP + CoA + H+ + octadecenoate => PPi + AMP + Octadecenoyl-CoA  (cytosol)

169. Lysophospholipase L1 (2-acylglycerophosphotidate, n-C14:1) (periplasm) (rxn08798), EC 3.1.1.5
   H2O + 1-tetradec-7-enoyl-sn-glycerol 3-phosphate => H+ + Glycerol-3-phosphate + tetradecenoate  (cytosol)

170. fatty-acid-CoA ligase (tetradecenoate transport via vectoral Co-A coupling) (rxn08451), EC 6.2.1.3
   ATP + CoA + H+ + tetradecenoate => PPi + AMP + Tetradecenoyl-CoA  (cytosol)

171. 1-tetradecanoyl-sn-glycerol 3-phosphate O-acyltransferase (n-C12:0) (rxn08083), EC 2.3.1.51
   Dodecanoyl-ACP + 1-dodecanoyl-sn-glycerol 3-phosphate => ACP + 1,2-didodecanoyl-sn-glycerol 3-phosphate  (cytosol)

172. Lysophospholipase L1 (2-acylglycerophosphotidate, n-C12:0) (periplasm) (rxn08796), EC 3.1.1.5
   H2O + 1-dodecanoyl-sn-glycerol 3-phosphate => H+ + Glycerol-3-phosphate + ddca  (cytosol)

173. fatty-acid-CoA ligase (dodecanoate transport via vectoral Co-A coupling) (rxn08449), EC 6.2.1.3
   ATP + CoA + H+ + ddca => PPi + AMP + Lauroyl-CoA  (cytosol)

174. 2-Methyl-3-oxopropanoate:NAD+ oxidoreductase (CoA-propanoylating) (rxn00671), EC 1.2.1.27
   NAD + CoA + 3-Oxo-2-methylpropanoate => NADH + CO2 + Propionyl-CoA  (cytosol)

175. Glycerone phosphate phosphohydrolase (alkaline optimum) (rxn00743), EC 3.1.3.1
   H2O + Glycerone-phosphate => Phosphate + H+ + Glycerone  (cytosol)

176. Dethiobiotin:sulfur sulfurtransferase (rxn00796), EC 2.8.1.6
   2 S + Dethiobiotin => BIOT + H2S  (cytosol)

177. Biotin:apo-[acetyl-CoA:carbondioxide ligase (ADP-forming)] ligase (rxn06726), EC 6.3.4.15
   ATP + H+ + BIOT + Apo-[acetyl-CoA carboxylase] => PPi + AMP + Holo-[acetyl-CoA carboxylase]  (cytosol)

178. protein N6-(octanoyl)lysine:sulfur sulfurtransferase (rxn07581), EC 2.8.1.8
   2 S-Adenosyl-L-methionine + 2 H2S + Protein N6-(octanoyl)lysine => 2 L-Methionine + 2 5'-Deoxyadenosine + Protein N6-(lipoyl)lysine  (cytosol)

179. Formate acetyltransferase-glycine (rxn06768), EC 1.97.1.4
   S-Adenosyl-L-methionine + Dihydroflavodoxin + [Formate C-acetyltransferase]-glycine <=> L-Methionine + 5'-Deoxyadenosine + Flavodoxin semiquinone + [Formate C-acetyltransferase]-glycin-2-yl radical  (cytosol)

180. L-methionine:thioredoxin-disulfide S-oxidoreductase (rxn07437), EC 1.8.4.11, 1.8.4.13
   H2O + L-Methionine + trdox <=> trdrd + L-Methionine (S)-S-oxide  (cytosol)

181. cysteine synthase (Thiosulfate) (rxn05733), EC 4.2.99.8, 2.5.1.47, 2.5.1.49
   H2S2O3 + O-Acetyl-L-serine + trdrd => Acetate + Sulfite + L-Cysteine + trdox  (cytosol)

182. O-Acetylhomoserine succinate-lyase (adding cysteine) (rxn03382), EC 2.5.1.48
   Selenocysteine + O-Acetylhomoserine <=> Acetate + H+ + Selenocystathionine  (cytosol)

183. Selenocystathionine Lysteine-lyase (deaminating) (rxn03374), EC 4.4.1.1
   H2O + Selenocystathionine <=> NH3 + 2-Oxobutyrate + Selenocysteine  (cytosol)

184. O-Succinyl-L-homoserine succinate-lyase (adding cysteine) (rxn01816), EC 2.5.1.48, 4.2.99.9
   Succinate + Cystathionine <=> L-Cysteine + O-Succinyl-L-homoserine  (cytosol)

185. peptide-L-methionine:thioredoxin-disulfide S-oxidoreductase (rxn06595), EC 1.8.4.11
   H2O + trdox + Peptide-L-methionine <=> trdrd + Peptide-L-methionine (S)-S-oxide  (cytosol)

186. 2'-Deoxyribonucleoside diphosphate:oxidized-thioredoxin (rxn06641), EC 1.17.4.1
   trdrd + Ribonucleoside diphosphate => H2O + 2'-Deoxyribonucleoside diphosphate + trdox  (cytosol)

187. 2'-Deoxyribonucleoside triphosphate:oxydized-thioredoxin (rxn06648), EC 1.17.4.2
   Ribonucleoside triphosphate + trdrd => H2O + 2'-Deoxyribonucleoside triphosphate + trdox  (cytosol)

188. sn-Glycero-3-phospho-1-inositol glycerophosphohydrolase (rxn00889), EC 3.1.4.44, 3.1.4.46
   H2O + sn-glycero-3-Phospho-1-inositol => Glycerol-3-phosphate + L-Inositol  (cytosol)

189. 5-Methyltetrahyfrofolate:(acceptor) oxidoreductase (rxn00909), EC 1.5.1.20, 1.7.99.5
   5-10-Methylenetetrahydrofolate + FADH2 <=> FAD + 5-Methyltetrahydrofolate  (cytosol)

190. S-(5-deoxy-D-ribos-5-yl)-L-homocysteine homocysteine-lyase (rxn00955), EC 4.4.1.21
   H2O + S-Ribosylhomocysteine => D-Ribose + Homocysteine  (cytosol)

191. citrate hydro-lyase (rxn00973), EC 4.2.1.3
   Citrate <=> Isocitrate  (cytosol)

192. Cellobiose 2-epimerase (rxn01052), EC 5.1.3.11
   CELB <=> D-Glucosyl-D-mannose  (cytosol)

193. Lactose 6-phosphate galactohydrolase (rxn01228), EC 3.2.1.23
   H2O + Lactose-6-phosphate => Phosphate + H+ + LACT  (cytosol)

194. Lactose galactohydrolase (rxn00816), EC 3.2.1.108, 3.2.1.23
   H2O + LACT => D-Glucose + Galactose  (cytosol)

195. aldose-1-epimerase (rxn08582), EC 5.1.3.3
   beta D-Galactose <=> Galactose  (cytosol)

196. butanoate:NAD+ delta2-oxidoreductase (rxn01237), EC 1.3.1.31
   NADH + H+ + 2-Butenoate => NAD + Butyrate  (cytosol)

197. Isomaltose 6-alpha-D-glucanohydrolase (rxn01259), EC 3.2.1.10
   H2O + Brachiose => 2 D-Glucose  (cytosol)

198. N-Acyl-O-acetylneuraminate O-acetylesterase (rxn01321), EC 3.1.1.53
   H2O + N-Acetyl-O-acetylneuraminate => Acetate + H+ + Neu5Ac  (cytosol)

199. Pyrimidine-5'-nucleotide phosphoribo(deoxyribo)hydrolase (rxn01562), EC 3.2.2.10
   H2O + Pyrimidine 5'-nucleotide => 3 H+ + ribose-5-phosphate + Pyrimidine  (cytosol)

200. Purine nucleoside:orthophosphate ribosyltransferase (rxn01684), EC 2.4.2.1
   Phosphate + H+ + Nebularine <=> Purine + Ribose 1-phosphate  (cytosol)

201. Shikimate:NADP+ 5-oxidoreductase (rxn01741), EC 1.1.1.25
   NADPH + H+ + 5-Dehydroshikimate => NADP + Shikimate  (cytosol)

202. 2-Acyl-sn-glycero-3-phosphocholine acylhydrolase (rxn01982), EC 3.1.1.5
   H2O + 3-Lysolecithin => Carboxylic acid + H+ + Glycerophosphocholine  (cytosol)

203. (R)-10-Hydroxystearate 10-hydro-lyase (rxn02023), EC 4.2.1.53
   H2O + Oleate => (R)-10-Hydroxystearate  (cytosol)

204. 2-Propyn-1-al:NAD+ oxidoreductase (rxn02106), EC 1.2.1.3
   H2O + NAD + 2-Propyn-1-al => NADH + 2 H+ + Propynoate  (cytosol)

205. dTDPglucose 4-epimerase (rxn02138), EC 5.1.3.2
   dTDPglucose <=> dTDP-galactose  (cytosol)

206. 2-Acetolactate methylmutase (rxn02187), EC 5.4.99.3, 1.1.1.86
   2-Oxo-3-hydroxyisovalerate => ALCTT  (cytosol)

207. (2R,3S)-2,3-dimethylmalate hydro-lyase (dimethylmaleate-forming) (rxn02203), EC 4.2.1.85
   (2R,3S)-2,3-Dimethylmalate <=> H2O + Dimethylmaleic acid  (cytosol)

208. Galactosylglycerol galactohydrolase (rxn02581), EC 3.2.1.23
   H2O + Galactosylglycerol => Glycerol + Galactose  (cytosol)

209. Glycerol hydro-lyase (rxn00769), EC 4.2.1.30
   Glycerol => H2O + Lactaldehyde  (cytosol)

210. Digalactosylceramide galactohydrolase (rxn02822), EC 3.2.1.22
   H2O + Digalactosylceramide => Galactose + Cerebroside  (cytosol)

211. N-Acetylmuramoyl-Ala amidohydrolase (rxn02875), EC 3.5.1.28
   H2O + N-Acetylmuramoyl-Ala <=> L-Alanine + N-Acetyl-D-muramoate  (cytosol)

212. N-Acetylmuramoyl-Ala amidohydrolase (rxn14346), EC 3.5.1.28
   H2O + N-Acetylmuramoyl-Ala <=> L-Alanine + N-Acetylmuramate  (cytosol)

213. Trihexosylceramide N-acetylhexosaminohydrolase (rxn02922), EC 3.2.1.52
   H2O + Globoside => N-Acetyl-D-chondrosamine + Trihexosylceramide  (cytosol)

214. 3-Phospho-D-erythronate hydro-lyase (rxn02936), EC 4.2.1.11
   3-Phospho-D-erythronate <=> H2O + Phosphoenol-4-deoxy-3-tetrulosonate  (cytosol)

215. (S)-4-Amino-5-oxopentanoate:NADP+ 5-oxidoreductase (rxn02990), EC 1.2.1.41
   NADP + Phosphate + L-Glutamate1-semialdehyde <=> NADPH + L-Glutamyl 1-phosphate  (cytosol)

216. Glycodeoxycholate amidohydrolase (rxn03094), EC 3.5.1.24
   H2O + Glycodeoxycholate <=> Glycine + Deoxycholate  (cytosol)

217. Taurodeoxycholate amidohydrolase (rxn03095), EC 3.5.1.24
   H2O + Taurodeoxycholate <=> Taurine + Deoxycholate  (cytosol)

218. 1-(1-Alkenyl)-sn-glycero-3-phosphocholine acylhydrolase (rxn03102), EC 3.1.1.5
   H2O + 1-Alkenylglycerophosphocholine => H+ + Glycerophosphocholine + Alkenate  (cytosol)

219. UDPgalactose:beta-D-galactosyl-1,4-N-acetyl-D-glucosamine (rxn03123), EC 2.4.1.87
   UDP-galactose + N-Acetyllactosamine <=> UDP + alpha-D-Galactosyl-1,3-beta-D-galactosyl-1,4-N-acetyl-D-glucosamine  (cytosol)

220. UDPgalactose:beta-D-galactosyl-beta-1,4-N-acetyl-D-glucosaminyl- (rxn03158), EC 2.4.1.87
   UDP-galactose + beta-D-Galactosyl-beta-1,4-N-acetyl-D-glucosaminylglycopeptide <=> UDP + alpha-D-Galactosyl-1,3-D-galactosylbeta-1,4-N-acetyglucosaminyl- glycopeptide  (cytosol)

221. ATP:L-methione S-adenosyltransferase (rxn03264), EC 2.5.1.6
   H2O + ATP + Selenomethionine <=> Phosphate + PPi + Se-Adenosylselenomethionine  (cytosol)

222. dTDP-6-deoxy-L-mannose:NADP+ 4-oxidoreductase (rxn03269), EC 1.1.1.133
   NADPH + H+ + GDP-4-oxo-L-rhamnose => NADP + GDP-L-rhamnose  (cytosol)

223. rxn03282, EC 1.1.1.1
   NAD + 5beta-Cholestane-3alpha,7alpha,26-triol <=> NADH + H+ + 3alpha,7alpha-Dihydroxy-5beta-cholestan-26-al  (cytosol)

224. 3alpha,7alpha-Dihydroxy-5beta-cholestan-26-al:NAD+ oxidoreductase (rxn03106), EC 1.2.1.3
   H2O + NAD + 3alpha,7alpha-Dihydroxy-5beta-cholestan-26-al => NADH + 2 H+ + 3alpha,7alpha-Dihydroxy-5beta-cholestanate  (cytosol)

225. Bilirubin beta-diglucuronide glucuronosohydrolase (rxn03387), EC 3.2.1.31
   2 H2O + 4 H+ + Bilirubin-bisglucuronoside => 2 Glucuronate + D-Urobilinogen  (cytosol)

226. Bilirubin beta-diglucuronide glucuronosohydrolase (rxn11641), EC 1.-.-.-, 3.2.1.31
   2 H2O + 6 H+ + Bilirubin-bisglucuronoside + Donor <=> 2 Glucuronate + D-Urobilinogen + Oxidized donor  (cytosol)

227. Undecaprenyl-diphospho-N-acetylmuramoyl-(N-acetylglucosamine)- (rxn03409), EC 6.3.1.2
   ATP + NH3 + Undecaprenyl-diphospho-N-acetylmuramoyl--N-acetylglucosamine-L-ala-D-glu-meso-2-6-diaminopimeloyl-D-ala-D-ala => ADP + Phosphate + H+ + Undecaprenyl-diphospho-N-acetylmuramoyl-(N-acetylglucosamine)-L-alanyl-D-glutaminyl-meso-2,6-diaminopimeloyl-D-alanyl-D-alanine  (cytosol)

228. L-Alanyl-tRNA:UDP-N-acetylmuramoyl-L-alanyl-D-glutamyl-L-lysyl-D- (rxn06838), EC 2.3.2.10
   Undecaprenyl-diphospho-N-acetylmuramoyl-(N-acetylglucosamine)-L-alanyl-D-glutaminyl-meso-2,6-diaminopimeloyl-D-alanyl-D-alanine + 5 Glycyl-tRNA(Gly) => 5 H+ + Undecaprenyl-diphospho-N-acetylmuramoyl-(N-acetylglucosamine)-L- alanyl-D-glutaminyl-meso-2,6-diaminopimeloyl-(glycyl)5-D-alanyl-D- alanine + 5 tRNA(Gly)  (cytosol)

229. L-Alanyl-tRNA:UDP-N-acetylmuramoyl-L-alanyl-D-glutamyl-L-lysyl-D- (rxn06837), EC 2.3.2.10
   4 H+ + Undecaprenyl-diphospho-N-acetylmuramoyl-(N-acetylglucosamine)-L- alanyl-D-isoglutaminyl-L-lysyl-(glycyl)5-D-alanyl-D-alanine + 5 tRNA(Gly) => Undecaprenyl-diphospho-N-acetylmuramoyl-(N-acetylglucosamine)-L-alanyl-D-isoglutaminyl-L-lysyl-D-alanyl-D-alanine + 5 Glycyl-tRNA(Gly)  (cytosol)

230. L-Alanyl-tRNA:UDP-N-acetylmuramoyl-L-alanyl-D-glutamyl-L-lysyl-D- (rxn06836), EC 2.3.2.10
   Undecaprenyl-diphospho-N-acetylmuramoyl-(N-acetylglucosamine)-L-alanyl-D-glutaminyl-L-lysyl-D-alanyl-D-alanine + 5 Glycyl-tRNA(Gly) => 5 H+ + Undecaprenyl-diphospho-N-acetylmuramoyl-(N-acetylglucosamine)-L- alanyl-D-glutaminyl-L-lysyl-(glycyl)5-D-alanyl-D-alanine + 5 tRNA(Gly)  (cytosol)

231. Gal-beta1->3GalNAc-beta1->4Gal-beta1->4Glc-beta1->1'Cer (rxn03462), EC 3.2.1.23
   H2O + GA1 => Galactose + GA2  (cytosol)

232. beta-D-Galactosyl-1,4-beta-D-glucosylceramide (rxn02495), EC 3.2.1.52
   H2O + GA2 => N-Acetyl-D-chondrosamine + LacCer  (cytosol)

233. Acylneuraminyl hydrolase (rxn03465), EC 3.2.1.18
   H2O + GQ1 => Neu5Ac + GT1b  (cytosol)

234. rxn03467, EC 3.2.1.18
   H2O + GT1b => Neu5Ac + GD1b  (cytosol)

235. rxn03548, EC 1.1.1.1
   trans-3-Chloro-2-propene-1-ol => 2 H+ + 3-Chloroallyl aldehyde  (cytosol)

236. ADPglucose:sn-glycerol-3-phosphate 2-beta-D-glucosyltransferase (rxn03553), EC 1.2.1.3
   H2O + 3-Chloroallyl aldehyde => 3 H+ + cis-3-Chloroacrylic acid  (cytosol)

237. rxn03549, EC 1.1.1.1
   cis-3-Chloro-2-propene-1-ol => 2 H+ + 3-Chloroallyl aldehyde  (cytosol)

238. 2-Hydroxy-5-methyl-cis,cis-muconic semialdehyde formylhydrolase (rxn03608), EC 3.7.1.9
   H2O + 2-Hydroxy-5-methyl-cis,cis-muconic semialdehyde => Formate + H+ + 2-Oxohex-trans-4-enoate  (cytosol)

239. Formyl-L-methionyl peptide amidohydrolase (rxn06947), EC 3.5.1.88
   H2O + Formyl-L-methionyl peptide <=> Formate + H+ + Methionyl peptide  (cytosol)

240. beta-D-Galactopyranosyl-(13)-N-acetyl-D-hexosamine:phosphate (rxn03634), EC 2.4.1.211
   Phosphate + H+ + Lacto-N-biose <=> N-Acetyl-D-glucosamine + D-Galactose 1-phosphate  (cytosol)

241. D-galactose 1-phosphatase (rxn08571), EC 3.1.3.10
   H2O + D-Galactose 1-phosphate => Phosphate + H+ + Galactose  (cytosol)

242. trans-hexaprenyltranstransferase (rxn03891), EC 2.5.1.30
   Isopentenyldiphosphate + all-trans-Hexaprenyl diphosphate => PPi + all-trans-Heptaprenyl diphosphate  (cytosol)

243. rxn12008, EC 2.5.1.-
   Isopentenyldiphosphate + all-trans-Heptaprenyl diphosphate => PPi + Farnesylfarnesylgeraniol  (cytosol)

244. (E)-octaprenyl-diphosphate:isopentenyl-diphosphate (rxn05028), EC 2.5.1.11
   Isopentenyldiphosphate + Farnesylfarnesylgeraniol => PPi + Solanesyl diphosphate  (cytosol)

245. (E)-nonaprenyl-diphosphate:isopentenyl-diphosphatenonaprenyltranstransferase (rxn14012), EC 2.5.1.-
   Isopentenyldiphosphate + Solanesyl diphosphate => PPi + all trans Decaprenyl diphosphate  (cytosol)

246. di-trans,poly-cis-decaprenyl-diphosphate:isopentenyl-diphosphate (rxn05030), EC 2.5.1.31
   Isopentenyldiphosphate + all trans Decaprenyl diphosphate => PPi + Bactoprenyl diphosphate  (cytosol)

247. murein polymerizing transglycosylase 2 (three linked units) (rxn08958)
   Undecaprenyl-diphospho-N-acetylmuramoyl--N-acetylglucosamine-L-ala-D-glu-meso-2-6-diaminopimeloyl-D-ala-D-ala + two linked disacharide pentapeptide murein units (uncrosslinked, middle of chain) <=> Bactoprenyl diphosphate + three linked disacharide pentapeptide murein units (uncrosslinked, middle of chain)  (cytosol)

248. murein crosslinking transpeptidase 1A:(A2pm->D-ala) (periplasm) (rxn08889)
   three linked disacharide pentapeptide murein units (uncrosslinked, middle of chain) <=> 2 D-Alanine + three disacharide linked murein units (pentapeptide crosslinked tetrapeptide (A2pm->D-ala) tetrapeptide corsslinked tetrapeptide (A2pm->D-ala)) (middle of chain)  (cytosol)

249. murein D,D-carboxypeptidase (murein5px4p) (periplasm) (rxn08890), EC 3.4.16.4
   H2O + two disacharide linked murein units, pentapeptide crosslinked tetrapeptide (A2pm->D-ala) (middle of chain) <=> D-Alanine + two disacharide linked murein units, tetrapeptide corsslinked tetrapeptide (A2pm->D-ala) (middle of chain)  (cytosol)

250. murein D,D-carboxypeptidase (murein5px4px4p) (periplasm) (rxn08891), EC 3.4.16.4
   H2O + three disacharide linked murein units (pentapeptide crosslinked tetrapeptide (A2pm->D-ala) tetrapeptide corsslinked tetrapeptide (A2pm->D-ala)) (middle of chain) <=> D-Alanine + three disacharide linked murein units (tetrapeptide crosslinked tetrapeptide (A2pm->D-ala) & tetrapeptide corsslinked tetrapeptide (A2pm->D-ala)) (middle of chain)  (cytosol)

251. murein D,D-carboxypeptidase (murein5p5p) (periplasm) (rxn08892), EC 3.4.16.4
   H2O + two linked disacharide pentapeptide murein units (uncrosslinked, middle of chain) <=> D-Alanine + two linked disacharide pentapeptide and tetrapeptide murein units (uncrosslinked, middle of chain)  (cytosol)

252. murein D,D-carboxypeptidase (murein5p4p) (periplasm) (rxn08893), EC 3.4.16.4
   H2O + two linked disacharide pentapeptide and tetrapeptide murein units (uncrosslinked, middle of chain) <=> D-Alanine + two linked disacharide tetrapeptide murein units (uncrosslinked, middle of chain)  (cytosol)

253. murein D,D-carboxypeptidase (murein5p3p) (periplasm) (rxn08894), EC 3.4.16.4
   H2O + two linked disacharide pentapeptide and tripeptide murein units (uncrosslinked, middle of chain) <=> D-Alanine + two linked disacharide tetrapeptide and tripeptide murein units (uncrosslinked, middle of chain)  (cytosol)

254. murein L,D-carboxypeptidase (murein4p4p) (periplasm) (rxn08927), EC 3.4.17.13
   H2O + two linked disacharide tetrapeptide murein units (uncrosslinked, middle of chain) <=> D-Alanine + two linked disacharide tetrapeptide and tripeptide murein units (uncrosslinked, middle of chain)  (cytosol)

255. murein L,D-carboxypeptidase (murein4p3p) (periplasm) (rxn08929), EC 3.4.17.13
   H2O + two linked disacharide tetrapeptide and tripeptide murein units (uncrosslinked, middle of chain) <=> D-Alanine + two linked disacharide tripeptide murein units (uncrosslinked, middle of chain)  (cytosol)

256. D-alanine-poly(phosphoribitol) ligase (rxn10191), EC 6.1.1.13
   45 ATP + 45 D-Alanine + Prenol-45n teichoic acid => 45 PPi + 45 AMP + Prenol-45n teichoic acid-alanine substituted  (cytosol)

257. Teichoic acid (D-alanine substituted) export (rxn10196), EC 3.6.3.40
   Prenol-45n teichoic acid-alanine substituted + Peptidoglycan polymer (n-1 subunits) => Undecaprenylphosphate + glycerol teichoic acid (n=45), linked, D-ala substituted  (cytosol)

258. UDPMurAc(oyl-L-Ala-D-gamma-Glu-L-Lys-D-Ala-D-Ala):undecaprenyl- (rxn03902), EC 2.7.8.13
   Undecaprenylphosphate + UDP-N-acetylmuramoyl-L-alanyl-D-glutamyl-L-lysyl-D-alanyl-D-alanine <=> UMP + N-acetylmuramoyl-L-alanyl-D-glutamyl-L-lysyl-D-alanyl-D-alanine-diphosphoundecaprenol  (cytosol)

259. UDP-N-acetylglucosamine-N-acetylmuramyl-(pentapeptide)pyrophosphoryl-undecaprenol N-acetylglucosamine transferase (rxn03405), EC 2.4.1.227
   UDP-N-acetylglucosamine + N-acetylmuramoyl-L-alanyl-D-glutamyl-L-lysyl-D-alanyl-D-alanine-diphosphoundecaprenol <=> UDP + Undecaprenyl-diphospho-N-acetylmuramoyl-(N-acetylglucosamine)-L-alanyl-D-glutamyl-L-lysyl-D-alanyl-D-alanine  (cytosol)

260. Undecaprenyl-diphospho-N-acetylmuramoyl-(N-acetylglucosamine)- (rxn03406), EC 6.3.1.2
   ATP + NH3 + Undecaprenyl-diphospho-N-acetylmuramoyl-(N-acetylglucosamine)-L-alanyl-D-glutamyl-L-lysyl-D-alanyl-D-alanine => ADP + Phosphate + H+ + Undecaprenyl-diphospho-N-acetylmuramoyl-(N-acetylglucosamine)-L-alanyl-D-glutaminyl-L-lysyl-D-alanyl-D-alanine  (cytosol)

261. murein D,D-endopeptidase (murein5px4p) (periplasm) (rxn08897)
   H2O + two disacharide linked murein units, pentapeptide crosslinked tetrapeptide (A2pm->D-ala) (middle of chain) <=> two linked disacharide pentapeptide and tetrapeptide murein units (uncrosslinked, middle of chain)  (cytosol)

262. ATP:5-dehydro-2-deoxy-D-gluconate 6-phosphotransferase (rxn03932), EC 2.7.1.92
   ATP + DKH <=> ADP + DKHP  (cytosol)

263. S-adenosyl-L-methionine:(E)-prop-1-ene-1,2,3-tricarboxylate (rxn04016), EC 2.1.1.144
   S-Adenosyl-L-methionine + trans-Aconitate => S-Adenosyl-homocysteine + (E)-3-(Methoxycarbonyl)pent-2-enedioate  (cytosol)

264. L-iditol:NAD+ 2-oxidoreductase (rxn04943), EC 1.1.1.14
   NADH + H+ + L-Sorbose => NAD + L-Iditol  (cytosol)

265. CoA:NADP+ oxidoreductase (rxn04960), EC 1.8.1.14
   NADPH + H+ + CoA-disulfide => NADP + 2 CoA  (cytosol)

266. S-prenyl-L-cysteine:oxygen oxidoreductase (rxn05089), EC 1.8.3.5
   H2O + O2 + Prenyl-L-cysteine => H2O2 + L-Cysteine + Prenal  (cytosol)

267. FACOAL140(ISO) (rxn05247), EC 6.2.1.3
   ATP + CoA + H+ + fa1 => PPi + AMP + fa1coa  (cytosol)

268. FACOAL150(anteiso) (rxn05248), EC 6.2.1.3
   ATP + CoA + H+ + fa4 => PPi + AMP + fa4coa  (cytosol)

269. FACOAL150(ISO) (rxn05249), EC 6.2.1.3
   ATP + CoA + H+ + fa3 => PPi + AMP + fa3coa  (cytosol)

270. FACOAL160(ISO) (rxn05250), EC 6.2.1.3
   ATP + CoA + H+ + fa6 => PPi + AMP + fa6coa  (cytosol)

271. FACOAL170(anteiso) (rxn05251), EC 6.2.1.3
   ATP + CoA + H+ + fa12 => PPi + AMP + fa12coa  (cytosol)

272. FACOAL170(ISO) (rxn05252), EC 6.2.1.3
   ATP + CoA + H+ + fa11 => PPi + AMP + fa11coa  (cytosol)

273. Acyl-CoA hydrolase (rxn05824), EC 3.1.2.18, 3.1.2.19, 3.1.2.20
   H2O + Acyl-CoA => CoA + Carboxylic acid + H+  (cytosol)

274. Aldehyde:NAD+ oxidoreductase (rxn05853), EC 1.2.1.3
   H2O + NAD + RCHO => NADH + Carboxylic acid + 2 H+  (cytosol)

275. Secondary_alcohol:NAD+ oxidoreductase (rxn05872), EC 1.1.1.1
   NADH + H+ + Ketone => NAD + Secondary alcohol  (cytosol)

276. Orthophosphoric-monoester phosphohydrolase (alkaline optimum) (rxn05874), EC 3.1.3.1, 3.1.3.2
   H2O + Phosphate monoester => Phosphate + Alcohol + H+  (cytosol)

277. Dethiobiotin:sulfur sulfurtransferase (rxn05927), EC 2.8.1.6
   2 S-Adenosyl-L-methionine + S + Dethiobiotin => 2 L-Methionine + BIOT + 2 5'-Deoxyadenosine  (cytosol)

278. L-Histidinal:NAD+ oxidoreductase (rxn05934), EC 1.1.1.23
   2 NADH + H+ + L-Histidine => H2O + 2 NAD + L-Histidinal  (cytosol)

279. 2-Lysophosphatidylcholine acylhydrolase (rxn05962), EC 3.1.1.5
   2 H2O + Lecithin => 2 Carboxylic acid + 2 H+ + Glycerophosphocholine  (cytosol)

280. (S)-2-Hydroxy-acid:oxygen 2-oxidoreductase (rxn05979), EC 1.1.3.15
   O2 + (S)-2-Hydroxyacid => H2O2 + 2-Oxo acid  (cytosol)

281. rxn05778, EC 1.4.1.1, 1.4.1.2, 1.4.1.3, 1.4.1.4, 1.4.1.5, 1.4.1.7, 1.4.1.8, 1.4.1.9, 1.4.1.10, 1.4.1.12, 1.4.1.15, 1.4.1.19, 1.4.1.20
   NADH + NH3 + 2-Oxo acid => H2O + NAD + alpha-Amino acid  (cytosol)

282. rxn05779, EC 1.4.1.1, 1.4.1.2, 1.4.1.3, 1.4.1.4, 1.4.1.5, 1.4.1.7, 1.4.1.8, 1.4.1.9, 1.4.1.10, 1.4.1.12, 1.4.1.15, 1.4.1.19, 1.4.1.20
   NADPH + NH3 + 2-Oxo acid => H2O + NADP + alpha-Amino acid  (cytosol)

283. triacylglycerol acylhydrolase (rxn05990), EC 3.1.1.3, 3.1.1.34, 3.1.1.79
   H2O + Triglyceride => Carboxylic acid + H+ + 1,2-Diacyl-sn-glycerol  (cytosol)

284. 1,2-Diacyl-sn-glycerol acylhydrolase (rxn06218), EC 3.1.1.3
   H2O + 1,2-Diacyl-sn-glycerol => Carboxylic acid + H+ + 2-Glyceride  (cytosol)

285. acyl-[acyl-carrier-protein]:NAD+ oxidoreductase (rxn05994), EC 1.3.1.9
   NADH + H+ + trans-2,3-Dehydroacyl-[acyl-carrier protein] => NAD + Acyl-[acyl-carrier protein]  (cytosol)

286. Acyl-[acyl-carrier protein]:NADP+ oxidoreductase (A-specific) (rxn05995), EC 1.3.1.10, 1.3.1.39
   NADPH + H+ + trans-2,3-Dehydroacyl-[acyl-carrier protein] => NADP + Acyl-[acyl-carrier protein]  (cytosol)

287. NADH:ubiquinone oxidoreductase (rxn06108), EC 1.6.5.3
   NADH + H+ + Q => NAD + QH2  (cytosol)

288. UDPgalactose:beta-D-galactosyl-1,4-N-acetyl-D-glucosaminide (rxn06244), EC 2.4.1.87
   UDP-galactose + beta-D-Galactosyl-1,4-N-acetyl-D-glucosaminyl-R <=> UDP + alpha-D-Galactosyl-1,3-beta-D-galactosyl-1,4-N-acetyl-D- glucosaminyl-R  (cytosol)

289. rxn06285, EC 2.1.1.72
   S-Adenosyl-L-methionine + DNA adenine => S-Adenosyl-homocysteine + H+ + DNA 6-methylaminopurine  (cytosol)

290. tRNA-uridine uracilmutase (rxn06298), EC 5.4.99.12
   tRNA uridine => tRNA pseudouridine  (cytosol)

291. alpha-L-fucoside fucohydrolase (rxn06328), EC 3.2.1.51
   H2O + alpha-L-Fucoside => Alcohol + L-Fucose  (cytosol)

292. rxn06394, EC 3.2.1.18
   H2O + GM3 => Neu5Ac + LacCer  (cytosol)

293. tRNA-guanine:queuine tRNA-ribosyltransferase (rxn06485), EC 2.4.2.29
   Base Q + tRNA guanine => H+ + Guanine + tRNA queuine  (cytosol)

294. NADH:protein-disulfide oxidoreductase (rxn06525), EC 1.8.1.8
   NAD + Protein dithiol => NADH + H+ + Protein disulfide  (cytosol)

295. NADPH:protein-disulfide oxidoreductase (rxn06526), EC 1.8.1.8
   NADP + Protein dithiol <=> NADPH + H+ + Protein disulfide  (cytosol)

296. S-(2-Hydroxyacyl)glutathione hydrolase (rxn06584), EC 3.1.2.6
   H2O + S-(2-Hydroxyacyl)glutathione => GSH + 2-Hydroxy carboxylate  (cytosol)

297. arsenate reductase (rxn08171), EC 1.20.4.1
   2 GSH + 2 H+ + Arsenate <=> H2O + Oxidized glutathione + Arsenite  (cytosol)

298. Aminoacyl-tRNA aminoacylhydrolase (rxn06624), EC 3.1.1.29
   H2O + N-Substituted aminoacyl-tRNA => H+ + tRNA + N-Substituted amino acid  (cytosol)

299. Digalactosyl-diacylglycerol galactohydrolase (rxn06701), EC 3.2.1.22
   H2O + DGDG => Galactose + MGDG  (cytosol)

300. rxn06760, EC 3.2.1.18
   H2O + GD1a => Neu5Ac + GM1  (cytosol)

301. D-Galactosyl-N-acetyl-D-galactosaminyl-(N-acetylneuraminyl)-D- (rxn06751), EC 3.2.1.23
   H2O + GM1 => Galactose + GM2  (cytosol)

302. rxn06752, EC 3.2.1.18
   H2O + GM2 => Neu5Ac + GA2  (cytosol)

303. Cyanoglycoside glucohydrolase (rxn06823), EC 3.2.1.21
   H2O + Cyanoglycoside => D-Glucose + Cyanohydrin  (cytosol)

304. rxn06889, EC 1.1.1.1
   cis-3-Chloro-2-propene-1-ol => 2 H+ + cis-3-Chloroallyl aldehyde  (cytosol)

305. rubredoxin:superoxide oxidoreductase (rxn06958), EC 1.15.1.2
   2 H+ + O2- + Reduced rubredoxin <=> H2O2 + Oxidized rubredoxin  (cytosol)

306. rxn07056, EC 3.5.1.1, 3.5.1.2, 3.5.1.3, 3.5.1.4, 3.5.1.5, 3.5.1.6, 3.5.1.12, 3.5.1.19, 3.5.1.20, 3.5.1.29, 3.5.1.30, 3.5.1.35, 3.5.1.38, 3.5.1.42, 3.5.1.43, 3.5.1.44
   H2O + Amide => NH3 + Carboxylic acid  (cytosol)